[2Fe-2S] iron-sulfur cluster biosynthesis in an organism or community that the file does not name
Subsystem of HS (PaulineGHG/aucomana), a genome-scale metabolic model of an organism or community that the file does not name. It holds 3 reactions and 4 genes.

1. cysteine desulfurase (RXN-14385)
   L-cysteine + a [cysteine desulfurase]-S-sulfanyl-[disordered-form scaffold protein] complex -> L-alanine + an S-sulfanyl-[cysteine desulfurase]-S-sulfanyl-[disordered-form scaffold protein] complex  (cytosol)
   Genes: (CP000802_1_1753) or (CP000802_1_2670) or (CP000802_1_2947)

2. cysteine desulfurase (RXN-15881)
   L-cysteine + an [L-cysteine desulfurase] -> L-alanine + an S-sulfanyl-[L-cysteine desulfurase]  (cytosol)
   Genes: (CP000802_1_1753) or (CP000802_1_2670) or (CP000802_1_2947)

3. RXN-14381
   a [disordered-form [Fe-S] cluster scaffold protein] + an S-sulfanyl-[L-cysteine desulfurase] -> an S-sulfanyl-[cysteine desulfurase]-[disordered-form scaffold protein] complex  (cytosol)
   Genes: CP000802_1_1757